L-methionine biosynthesis I in an organism or community that the file does not name
Subsystem of filtered-Reactions.tbl (DriesClose/Validation-PaRMMoSaHN), a genome-scale metabolic model of an organism or community that the file does not name. It holds 19 reactions and 5 genes.

1. Succinyl-CoA:L-homoserine O-succinyltransferase, EC 2.3.1.46
   Succinyl-CoA + L-Homoserine => CoA + O-Succinyl-L-homoserine  (cytosol)
   Genes: EABAIN_10770

2. O-Succinyl-L-homoserine succinate-lyase (adding cysteine), EC 2.5.1.48
   H+ + Cystathionine + Succinate <=> L-Cysteine + O-Succinyl-L-homoserine  (cytosol)
   Genes: EABAIN_00305 or EABAIN_04230 or EABAIN_10765

3. L-Cysteine hydrogen-sulfide-lyase (deaminating; pyruvate-forming), EC 4.4.1.1, 4.2.1.15
   H2O + L-Cysteine => H+ + Pyruvate + NH3 + H2S  (cytosol)
   Genes: EABAIN_00305 or EABAIN_04230 or EABAIN_10765

4. L-Cystine L-Cysteine-lyase (deaminating), EC 4.4.1.1, 4.2.1.15
   H2O + L-Cystine <=> Pyruvate + NH3 + Thiocysteine  (cytosol)
   Genes: EABAIN_00305 or EABAIN_04230 or EABAIN_10765

5. O4-succinyl-L-homoserine:hydrogen sulfide S-(3-amino-3-carboxypropyl)transferase, EC 2.5.1.48
   H2S + O-Succinyl-L-homoserine <=> Homocysteine + Succinate  (cytosol)
   Genes: EABAIN_00305 or EABAIN_04230 or EABAIN_10765

6. O4-succinyl-L-homoserine:L-selenocysteine Se-(3-amino-3-carboxypropyl)transferase, EC 2.5.1.48
   Selenocysteine + O-Succinylhomoserine <=> H+ + Succinate + Selenocystathionine  (cytosol)
   Genes: EABAIN_00305 or EABAIN_04230 or EABAIN_10765

7. O-Succinyl-L-homoserine succinate-lyase (adding cysteine), EC 2.5.1.48
   L-Cysteine + O-Succinyl-L-homoserine <=> H+ + Succinate + (2R)-2-azaniumyl-4-{[(2R)-2-azaniumyl-2-carboxylatoethyl]sulfanyl}butanoate  (cytosol)
   Genes: EABAIN_00305 or EABAIN_04230 or EABAIN_10765

8. L-cystathionine L-homocysteine-lyase (deaminating; pyruvate-forming), EC 4.4.1.13, 4.4.1.6, 4.4.1.8
   H2O + (2R)-2-azaniumyl-4-{[(2R)-2-azaniumyl-2-carboxylatoethyl]sulfanyl}butanoate => Pyruvate + NH3 + Homocysteine  (cytosol)
   Genes: EABAIN_00305 or EABAIN_04230

9. 5-Methyltetrahydropteroyltri-L-glutamate:L-homocysteine S-methyltransferase, EC 2.1.1.14
   Homocysteine + 5-Methyltetrahydropteroyltri-L-glutamate => L-Methionine + Tetrahydropteroyltri-L-glutamate  (cytosol)
   Genes: EABAIN_06750

10. 5-methyltetrahydropteroyltri-L-glutamate:L-selenohomocysteine Se-methyltransferase, EC 2.1.1.14
   5-Methyltetrahydropteroyltri-L-glutamate + Selenohomocysteine <=> Tetrahydropteroyltri-L-glutamate + Selenomethionine  (cytosol)
   Genes: EABAIN_06750

11. Selenocystathionine L-homocysteine-lyase (deaminating), EC 4.4.1.13, 4.4.1.6, 4.4.1.8
   H2O + Selenocystathionine => Pyruvate + NH3 + Selenohomocysteine  (cytosol)
   Genes: EABAIN_00305 or EABAIN_04230

12. O-Acetylhomoserine succinate-lyase (adding cysteine), EC 2.5.1.48
   Selenocysteine + O-Acetylhomoserine <=> H+ + Acetate + Selenocystathionine  (cytosol)
   Genes: EABAIN_00305 or EABAIN_04230 or EABAIN_10765

13. O-Acetyl-L-homoserine succinate-lyase (adding cysteine), EC 2.5.1.48
   O-Acetyl-L-homoserine + L-Cysteine <=> H+ + Acetate + Cystathionine  (cytosol)
   Genes: EABAIN_00305 or EABAIN_04230 or EABAIN_10765

14. Cystathionine L-homocysteine-lyase (deaminating), EC 4.4.1.13, 4.4.1.6, 4.4.1.8
   H2O + Cystathionine => Pyruvate + NH3 + Homocysteine  (cytosol)
   Genes: EABAIN_00305 or EABAIN_04230

15. O-phosphorylhomoserine:selenocysteine Se-(3-amino-3-carboxypropyl)transferase, EC 2.5.1.48
   Selenocysteine + O-Phosphorylhomoserine <=> Phosphate + H+ + Selenocystathionine  (cytosol)
   Genes: EABAIN_00305 or EABAIN_04230 or EABAIN_10765

16. O-succinylhomoserine lyase (methanethiol), EC 2.5.1.48
   MTTL + O-Succinyl-L-homoserine => H+ + L-Methionine + Succinate  (cytosol)
   Genes: EABAIN_00305 or EABAIN_04230 or EABAIN_10765

17. S-Alkyl-L-cysteine alkylthiol-lyase (deaminating), EC 4.4.1.13, 4.4.1.6, 4.4.1.8
   H2O + H+ + S-Alkyl-L-cysteine => Pyruvate + NH3 + Alkyl thiol  (cytosol)
   Genes: EABAIN_00305 or EABAIN_04230

18. RS-CH2-CH(NH3+)COO- thiol-lyase (deaminating), EC 4.4.1.13, 4.4.1.6, 4.4.1.8
   H2O + H+ + S-Aryl-L-cysteine => Pyruvate + NH3 + RSH  (cytosol)
   Genes: EABAIN_00305 or EABAIN_04230

19. O-phosphorylhomoserine:selenocysteine Se-(3-amino-3-carboxypropyl)transferase, EC 2.5.1.48
   O-Phospho-L-homoserine + Selenocysteine => Phosphate + Selenocystathionine  (cytosol)
   Genes: EABAIN_00305 or EABAIN_04230 or EABAIN_10765

Genes: EABAIN_00305, EABAIN_04230, EABAIN_10765, EABAIN_10770, EABAIN_06750